Pathway: Biotin metabolism - Bacillus sp. Man122
KEGG pathway bacm00780
Organism: Bacillus sp. Man122 (Prokaryotes > Bacteria > Bacilli > Bacillus)
Projected from a reference pathway through KEGG orthologs, so not all of it need apply to this organism.
Only part of this genome's gene assignments is listed here.
Class: Metabolism > Metabolism of cofactors and vitamins

Biotin (vitamin H or vitamin B7) is the essential cofactor of biotin-dependent carboxylases, such as pyruvate carboxylase and acetyl-CoA carboxylase. Mammals cannot synthesize biotin, while in bacteria, fungi, and plants it is synthesized from pimelate thioester through different pathways. In E. coli and many organisms, pimelate thioester is derived from malonyl-ACP. The pathway starts with the methylation to malonyl-ACP methyl ester, followed by the fatty acid chain elongation cycle to form pimeloyl-ACP methyl ester, which is then demethylated to form pimeloyl-ACP. Pimeloyl-ACP is converted to biotin through the final four steps in the biotin bicyclic ring assembly, which are conserved among biotin-producing organisms. In B. subtilis, biotin is derived from pimeloyl-ACP formed by oxidative cleavage of long-chain acyl-ACPs. Some bacteria synthesize biotin from pimeloyl-CoA derived from pimelate. Biotin is covalently attached to biotin-dependent carboxylase by biotin protein ligase, also known as holocarboxylase synthase in mammals, to form an active holocarboxylase. After degradation of the biotinylated carboxylase into biocytin, it is further degraded by biotinidase to release free biotin, which is recycled in holocarboxylase synthesis. Biotin is catabolized by beta-oxidation of the valeric acid side chain or oxidation of sulfur in the heterocyclic ring.

Biotin biosynthesis, BioW pathway, pimelate => pimeloyl-CoA => biotin (module M00577, partly present):
1. Pimelate => Pimeloyl-CoA. ATP + Pimelate + CoA <=> AMP + Diphosphate + Pimeloyl-CoA (R03209, EC 6.2.1.14). Catalysed by 6-carboxyhexanoate--CoA ligase: bioW (MAK48_15470).
2. Pimeloyl-CoA => 8-Amino-7-oxononanoate. Reaction R03210.
3. 8-Amino-7-oxononanoate => 7,8-Diaminononanoate. Reaction R03231.
4. 7,8-Diaminononanoate => Dethiobiotin. ATP + 7,8-Diaminononanoate + CO2 <=> ADP + Orthophosphate + Dethiobiotin (R03182, EC 6.3.3.3). Catalysed by dethiobiotin synthetase: bioD (MAK48_15455).
5. Dethiobiotin => Biotin. Dethiobiotin + Sulfur donor + 2 S-Adenosyl-L-methionine + 2 e- + 2 H+ <=> Biotin + 2 L-Methionine + 2 5'-Deoxyadenosine (R01078, EC 2.8.1.6). Catalysed by biotin synthase: bioB (MAK48_15450).

Further reactions:
- Malonyl-[acp] methyl ester => 3-Ketoglutaryl-[acp] methyl ester. Malonyl-[acp] methyl ester + Malonyl-[acyl-carrier protein] <=> 3-Ketoglutaryl-[acp] methyl ester + CO2 + Acyl-carrier protein (R10115, EC 2.3.1.179). Catalysed by 3-oxoacyl-[acyl-carrier-protein] synthase II: fabF (MAK48_06150).
- Enoylglutaryl-[acp] methyl ester => Glutaryl-[acp] methyl ester. Enoylglutaryl-[acp] methyl ester + NADPH + H+ <=> Glutaryl-[acp] methyl ester + NADP+ (R10118, EC 1.3.1.10). Catalysed by enoyl-[acyl-carrier protein] reductase I: fabI (MAK48_06355).
- Glutaryl-[acp] methyl ester => 3-Ketopimeloyl-[acp] methyl ester. Glutaryl-[acp] methyl ester + Malonyl-[acyl-carrier protein] <=> 3-Ketopimeloyl-[acp] methyl ester + CO2 + Acyl-carrier protein (R10119, EC 2.3.1.179). Catalysed by 3-oxoacyl-[acyl-carrier-protein] synthase II: fabF.
- Enoylpimeloyl-[acp] methyl ester => Pimeloyl-[acyl-carrier protein] methyl ester. Enoylpimeloyl-[acp] methyl ester + NADPH + H+ <=> Pimeloyl-[acyl-carrier protein] methyl ester + NADP+ (R10122, EC 1.3.1.10). Catalysed by enoyl-[acyl-carrier protein] reductase I: fabI.
- 8-Amino-7-(carboxyamino)nonanoate => Dethiobiotin. 8-Amino-7-(carboxyamino)nonanoate + ATP <=> Dethiobiotin + ADP + Orthophosphate (R12934, EC 6.3.3.3). Catalysed by dethiobiotin synthetase: bioD.
